One subsystem of Model Exported from COBRA Toolbox (emilpaulitz/PCM), a genome-scale metabolic model of Arabidopsis thaliana: 7 reactions and 19 genes.

1. 2-phospho-D-glycerate hydro-lyase (phosphoenolpyruvate-forming), EC 4.2.1.11
   2-Phosphoglycerate <=> H2O, water + Phosphoenolpyruvate  (chloroplast)
   Genes: HYC85_029980 or lcl_JACBKZ010000014.1_prot_KAF5933809.1_2316

2. RuBisCO, EC 4.1.1.39
   H2O, water + CO2, carbon dioxide + Ribulose 1,5-bisphosphate => 2 H+, proton + 2 3-Phosphoglycerate + rubisco carboxylation/oxygenation constraint  (chloroplast)
   Genes: (rbcL_GeneID:14412431_ribulose and RBCS1A) or (rbcL_GeneID:14412431_ribulose and RBCS3B) or (rbcL_GeneID:14412431_ribulose and RBCS2B) or (rbcL_GeneID:14412431_ribulose and RBCS1B)

3. D-Fructose 6-phosphate:D-glyceraldehyde-3-phosphate glycolaldehyde transferase, EC 2.2.1.1
   D-Fructose 6-phosphate + Glyceraldehyde 3-phosphate <=> 2 H+, proton + Xylulose 5-phosphate + Erythrose 4-phosphate  (chloroplast)
   Genes: HYC85_001082 or HYC85_010981 or HYC85_022571 or lcl_JACBKZ010000001.1_prot_KAF5959873.1_957 or lcl_JACBKZ010000004.1_prot_KAF5953037.1_1917

4. sedoheptulose-7-phosphate:D-glyceraldehyde-3-phosphate glyceronetransferase, EC 2.2.1.2
   2 H+, proton + Glyceraldehyde 3-phosphate + Sedoheptulose 7-phosphate <=> D-Fructose 6-phosphate + Erythrose 4-phosphate  (chloroplast)
   Genes: HYC85_025980

5. Pyr kinase, EC 2.7.1.40
   Adenosine 5-diphosphate + Phosphoenolpyruvate + H+, proton => Adenosine 5-triphosphate + Pyruvate  (chloroplast)
   Genes: (PKp3 and (lcl_JACBKZ010000001.1_prot_KAF5962171.1_3255 or lcl_JACBKZ010000004.1_prot_KAF5951394.1_274)) or ((lcl_JACBKZ010000001.1_prot_KAF5962171.1_3255 or lcl_JACBKZ010000004.1_prot_KAF5951394.1_274) and lcl_JACBKZ010000006.1_prot_KAF5947582.1_426)

6. Ru5P kinase, EC 2.7.1.19
   Adenosine 5-triphosphate + Ribulose 5-phosphate => Adenosine 5-diphosphate + H+, proton + Ribulose 1,5-bisphosphate  (chloroplast)

7. D-Ribulose-5-phosphate 3-epimerase, EC 5.1.3.1
   Ribulose 5-phosphate <=> Xylulose 5-phosphate  (chloroplast)
   Genes: HYC85_030182 or lcl_JACBKZ010000014.1_prot_KAF5934011.1_2518

Subsystem: MetaCyc:Rubisco shunt